Gut microbiome atlas model msp_0090, a genome-scale metabolic model of Alistipes putredinis (metagenomic species pangenome msp_0090): subsystems with one or two reactions
The model file names no subsystems; reactions are grouped by the subsystem or pathway that their identifiers have in BiGG, VMH, KEGG or MetaCyc, so a group may be only a fragment of its pathway.

(aminomethyl)phosphonate degradation
1. Pyrophosphate phosphohydrolase (rxn00001), EC 3.6.1.1
   H2O + PPi -> 2 Phosphate + 2 H+  (cytosol)

pyruvate fermentation to acetate and lactate I
1. pyruvate:NAD+ 2-oxidoreductase (CoA-acetylating) (rxn00154), EC 1.2.4.1, 1.8.1.4, 2.3.1.12, 1.2.1.51
   NAD + CoA + Pyruvate -> NADH + CO2 + Acetyl-CoA  (cytosol)

superoxide radicals degradation
1. Superoxide:superoxide oxidoreductase (rxn00206), EC 1.15.1.1
   2 O2- -> O2 + H2O2  (cytosol)

glucose and glucose-1-phosphate degradation
1. D-Glucose-1-phosphate phosphohydrolase (rxn00221), EC 3.1.3.10
   H2O + Glucose-1-phosphate -> Phosphate + D-Glucose + H+  (cytosol)

D-Alanine metabolism
1. L-Alanine racemase (rxn00283), EC 5.1.1.1
   L-Alanine <-> D-Alanine  (cytosol)
2. D-AlanineD-Alanine ligase (ADP-forming) (rxn00851), EC 6.3.2.4
   ATP + 2 D-Alanine -> ADP + Phosphate + H+ + Ala-Ala  (cytosol)

superpathway of chorismate metabolism
1. GTP 7,8-8,9-dihydrolase (rxn00299), EC 3.5.4.16
   H2O + GTP -> Formate + H+ + 7,8-Dihydroneopterin 3'-triphosphate  (cytosol)

S-methyl-5-thio-alpha-D-ribose 1-phosphate degradation II
1. O-Acetyl-L-homoserine acetate-lyase (adding methanethiol) (rxn00453), EC 2.5.1.49, 4.2.99.10
   MTTL + O-Acetyl-L-homoserine -> Acetate + L-Methionine + H+  (cytosol)

trehalose biosynthesis I
1. UDPglucose:D-glucose-6-phosphate 1-alpha-D-glucosyltransferase (rxn00605), EC 2.4.1.15
   UDP-glucose + D-glucose-6-phosphate <-> UDP + Trehalose 6-phosphate  (cytosol)

Carbon fixation in photosynthetic organisms
1. D-Fructose 6-phosphate:D-glyceraldehyde-3-phosphate glycolaldehyde (rxn00785), EC 2.2.1.1
   D-fructose-6-phosphate + Glyceraldehyde3-phosphate <-> D-Xylulose5-phosphate + D-Erythrose4-phosphate  (cytosol)
2. Sedoheptulose 1,7-bisphosphate D-glyceraldehyde-3-phosphate-lyase (rxn01334), EC 4.1.2.13
   Sedoheptulose 1,7-bisphosphate <-> Glycerone-phosphate + D-Erythrose4-phosphate  (cytosol)

Synthesis and degradation of ketone bodies
1. (S)-3-Hydroxy-3-methylglutaryl-CoA acetoacetate-lyase (rxn00991), EC 4.1.3.4
   HMG-CoA <-> Acetyl-CoA + Acetoacetate  (cytosol)
2. Acetoacetate carboxy-lyase (rxn00995), EC 4.1.1.4
   H+ + Acetoacetate -> CO2 + Acetone  (cytosol)

superpathway of (Kdo)2-lipid A biosynthesis
1. D-Arabinose-5-phosphate ketol-isomerase (rxn01117), EC 5.3.1.13
   D-Arabinose5-phosphate <-> D-Ribulose5-phosphate  (cytosol)

succinoglycan biosynthesis
1. UDP galactose:undecaprenyl-phosphate galactose phosphotransferase (rxn01119), EC 2.7.8.6
   UDP-galactose + Undecaprenylphosphate <-> UMP + alpha-D-Galactosyl-diphosphoundecaprenol  (cytosol)

L-idonate degradation
1. D-Gluconate:NAD+ 5-oxidoreductase (rxn01276), EC 1.1.1.69
   NADH + H+ + 5-Dehydrogluconate -> NAD + GLCN  (cytosol)
2. D-Gluconate:NADP+ 5-oxidoreductase (rxn01278), EC 1.1.1.69
   NADPH + H+ + 5-Dehydrogluconate -> NADP + GLCN  (cytosol)

sedoheptulose bisphosphate bypass
1. ATP:Sedoheptulose 7-phosphate 1-phosphotransferase (rxn01343), EC 2.7.1.11
   ATP + Sedoheptulose7-phosphate -> ADP + Sedoheptulose 1,7-bisphosphate  (cytosol)

L-lysine biosynthesis I
1. L-Aspartate-4-semialdehyde hydro-lyase (adding pyruvate and (rxn01644), EC 4.2.1.52
   Pyruvate + L-Aspartate4-semialdehyde -> 2 H2O + H+ + Dihydrodipicolinate  (cytosol)

C5-Branched dibasic acid metabolism
1. Itaconate:CoA ligase (ADP-forming) (rxn01731), EC 6.2.1.5
   ATP + CoA + Itaconate <-> ADP + Phosphate + Itaconyl-CoA  (cytosol)

Cyanoamino acid metabolism
1. amygdalin beta-glucosidase (rxn02139), EC 3.2.1.117
   H2O + (R)-Amygdalin -> D-Glucose + (R)-Prunasin  (cytosol)
2. (R)-Prunasin beta-D-glucohydrolase (rxn01860), EC 3.2.1.118
   H2O + (R)-Prunasin -> D-Glucose + Mandelonitrile  (cytosol)

L-cysteine degradation III
1. 3-mercaptopyruvate:cyanide sulfurtransferase (rxn02230), EC 2.8.1.2
   HCN + Mercaptopyruvate <-> Pyruvate + H+ + Thiocyanate  (cytosol)

superpathway of seleno-compound metabolism
1. O3-Acetyl-L-serine acetate-lyase (adding hydrogen sulfide) (rxn02571), EC 2.5.1.47
   O-Acetyl-L-serine + Selenide <-> Acetate + H+ + Selenocysteine  (cytosol)

D-Arginine and D-ornithine metabolism
1. D-threo-2,4-diaminopentanoate:NADP+ oxidoreductase(phosphorylating) (rxn02931), EC 1.2.1.12, 1.4.1.12
   H2O + NADP + 2,4-Diaminopentanoate <-> NADPH + NH3 + H+ + 2-Amino-4-oxopentanoate  (cytosol)

enterobacterial common antigen biosynthesis
1. dTDP-4-amino-4,6-dideoxy-D-galactose:2-oxoglutarate aminotransferase (rxn03066), EC 2.6.1.59, 2.6.1.33
   2-Oxoglutarate + dTDP-4-amino-4,6-dideoxy-D-galactose -> L-Glutamate + dTDP-4-oxo-6-deoxy-D-glucose  (cytosol)
2. UDP-N-acetylglucosamine:undecaprenylphosphate N-acetylglucosamine -1-phosphate transferase (rxn08040), EC 2.7.8.33
   UDP-N-acetylglucosamine + Undecaprenylphosphate <-> UMP + Undecaprenyl diphospho N-acetyl-glucosamine  (cytosol)

lactose degradation II
1. 3-Ketolactose galactohydrolase (rxn03273), EC 3.2.1.23
   H2O + 3-Ketolactose -> beta-D-Glucose + 3-Keto-beta-D-galactose  (cytosol)

Chlorocyclohexane and chlorobenzene degradation
1. Chloroacetic acid halidohydrolase (rxn03599), EC 3.8.1.2, 3.8.1.3
   H2O + Chloroacetic acid <-> H+ + Cl- + Glycolate  (cytosol)

Atrazine degradation
1. 4-(Ethylamino)-2-hydroxy-6-(isopropylamino)-1,3,5-triazine (rxn03845), EC 3.5.99.3
   Ethylamine + N-Isopropylammelide -> H2O + H+ + Hydroxyatrazine  (cytosol)
2. 4-(ethylamino)-2-hydroxy-6-(isopropylamino)-1,3,5-triazine (rxn07177), EC 3.5.99.3
   H2O + 2-Chloro-4-hydroxy-6-amino-1,3,5-triazine <-> H+ + Cl- + Ammelide  (cytosol)

Butirosin and neomycin biosynthesis
1. FMNH2:NAD+ oxidoreductase (rxn03974), EC 1.5.1.29
   NADH + FMN + H+ -> NAD + FMNH2  (cytosol)
2. FMNH2:NADP+ oxidoreductase (rxn03975), EC 1.5.1.29
   NADPH + FMN + H+ -> NADP + FMNH2  (cytosol)

Biosynthesis of ansamycins
1. sedoheptulose-7-phosphate:D-glyceraldehyde-3-phosphate (rxn04443), EC 2.2.1.1
   ribose-5-phosphate + Aminofructose 6-phosphate -> Sedoheptulose7-phosphate + Iminoerythrose 4-phosphate  (cytosol)

Biosynthesis of vancomycin group antibiotics
1. rxn04480
   H+ + Pyridoxamine phosphate + dTDP 1-ester with (6R)-5,6-dihydro-4-hydroxy-6-methyl-5-oxo-2H-pyran <-> Pyridoxal phosphate + dTDP-3-amino-2,3,6-trideoxy-D-threo-hexopyranos-4-ulose  (cytosol)

Caprolactam degradation
1. dicarboxylate acyl-coa dehydrogenase (c6:0) (rxn04752), EC 1.3.99.-
   FADH2 + 5-Carboxy-2-pentenoyl-CoA -> FAD + Adipyl-CoA  (cytosol)

oxalate degradation II
1. formyl-CoA:oxalate CoA-transferase (rxn05044), EC 2.8.3.16
   Oxalate + Formyl-CoA <-> Formate + Oxalyl-CoA  (cytosol)

superpathway of L-arginine and L-ornithine degradation
1. rxn05118, EC 2.6.1.82
   4-Aminobutanal -> H2O + 1-Pyrroline  (cytosol)

long-chain fatty acid activation
1. fatty-acid--CoA ligase (tetradecanoate) (rxn05736), EC 6.2.1.3
   ATP + CoA + H+ + Myristic acid -> PPi + AMP + Myristoyl-CoA  (cytosol)

N-Glycan biosynthesis
1. GDPmannose:dolichyl-phosphate O-beta-D-mannosyltransferase (rxn05918), EC 2.4.1.83
   GDP-mannose + Dolichyl phosphate <-> GDP + Dolichyl phosphate D-mannose  (cytosol)

Ether lipid metabolism
1. rxn06663, EC 1.1.1.101
   NADPH + H+ + O-Alkylglycerone phosphate -> NADP + 1-Alkyl-sn-glycero-3-phosphate  (cytosol)
2. Acetyl-CoA:1-alkyl-sn-glycero-3-phosphate 2-O-acetyltransferase (rxn06664), EC 2.3.1.51
   Acyl-CoA + 1-Alkyl-sn-glycero-3-phosphate -> CoA + 2-Acyl-1-alkyl-sn-glycero-3-phosphate  (cytosol)

Chloroalkane and chloroalkene degradation
1. rxn06926, EC 1.18.6.1
   H2O + ATP + H+ + Ethyne + Reducedferredoxin <-> ADP + Phosphate + Ethylene + Oxidizedferredoxin  (cytosol)

arsenate detoxification I (glutaredoxin)
1. S-adenosyl-L-methionine:methylarsonite As-methyltransferase (rxn06966), EC 2.1.1.137
   S-Adenosyl-L-methionine + Methylarsonite <-> S-Adenosyl-homocysteine + 2 H+ + Cacodylate  (cytosol)

Penicillin and cephalosporin biosynthesis
1. Penicillin hydrolase (rxn07099), EC 3.5.2.6
   H2O + Penam -> H+ + Penicilloic acid  (cytosol)

UREA CYCLE
1. rxn07456, EC 6.3.5.5
   2 ATP + NH3 + H2CO3 -> 2 ADP + Phosphate + H+ + Carbamoylphosphate  (cytosol)

vancomycin resistance I
1. D-Ala-D-Ala dipeptidase (rxn07466), EC 3.4.13.22, 3.4.17.14
   H2O + Ala-Ala <-> 2 D-Alanine  (cytosol)

Biosynthesis of unsaturated fatty acids
1. rxn07573, EC 1.1.1.-
   NADPH + H+ + 3-Oxostearoyl-CoA -> NADP + 3-Hydroxystearoyl-CoA  (cytosol)

Lipoic acid metabolism
1. octanoyl-[acp]:protein N6-octanoyltransferase (rxn07580), EC 2.3.1.181
   Octanoyl-ACP + Apoprotein -> H+ + ACP + Protein N6-(octanoyl)lysine  (cytosol)
2. protein N6-(octanoyl)lysine:sulfur sulfurtransferase (rxn14033), EC 2.8.1.8
   2 S-Adenosyl-L-methionine + 2 S + Protein N6-(octanoyl)lysine -> 2 L-Methionine + 2 5'-Deoxyadenosine + Protein N6-(lipoyl)lysine  (cytosol)

superpathway of cytosolic glycolysis (plants), pyruvate dehydrogenase and TCA cycle
1. 2-Oxogluterate dehydrogenase (rxn08094), EC 1.2.4.2, 1.8.1.4, 2.3.1.61
   NAD + CoA + 2-Oxoglutarate -> NADH + CO2 + Succinyl-CoA  (cytosol)

superpathway of fatty acid biosynthesis II (plant)
1. enoyl-[acyl-carrier-protein] reductase (NADH) (n-C16:0) (rxn08392), EC 1.3.1.9
   NADH + H+ + (2E)-Hexadecenoyl-[acp] -> NAD + Palmitoyl-ACP  (cytosol)

superpathway of branched chain amino acid biosynthesis
1. ketol-acid reductoisomerase (2-Acetolactate) (rxn08764), EC 1.1.1.86
   NADPH + H+ + 2-Aceto-2-hydroxybutanoate -> NADP + 2,3-Dihydroxy-3-methylvalerate  (cytosol)

spermine and spermidine degradation I
1. Spermidine acetyltransferase (rxn09264), EC 2.3.1.57
   Acetyl-CoA + Spermidine -> CoA + H+ + N1-Acetylspermidine  (cytosol)

superpathway of phospholipid biosynthesis I (bacteria)
1. stearoyl-glycerol-3-phosphate O-acyltransferase (rxn10204), EC 2.3.1.15
   Glycerol-3-phosphate + strcoa -> CoA + 1-octadecanoyl-sn-glycerol 3-phosphate  (cytosol)

Flavone and flavonol biosynthesis
1. beta-D-glucuronoside glucuronosohydrolase (rxn11513), EC 3.2.1.31
   H2O + Luteolin 7-O-[beta-D-glucuronosyl-(1->2)-beta-D-glucuronide]-4'-O-beta-D- glucuronide -> Glucuronate + Luteolin 7-O-beta-D-diglucuronide  (cytosol)

Retinol metabolism
1. retinol: NADP+ oxidoreductase (rxn11890), EC 1.1.1.-, 1.1.1.300
   NADPH + H+ + Retinal -> NADP + Retinol  (cytosol)

sulfide oxidation III (persulfide dioxygenase)
1. S-sulfanylglutathione:oxygen oxidoreductase (rxn14050), EC 1.13.11.18
   H2O + O2 + S-Sulfanylglutathione -> GSH + Sulfite  (cytosol)

ketogluconate metabolism
1. 2-dehydro-L-idonate:NADP+ 5-oxidoreductase (rxn14063), EC 1.1.1.274
   NADP + L-Sorbosonate <-> NADPH + H+ + 2,5-diketo-D-gluconate  (cytosol)

ATP biosynthesis
1. ATP synthase (four protons for one ATP) (periplasm) (rxn08173), EC 3.6.3.14, 7.1.2.2
   ADP [cytosol] + Phosphate [cytosol] + 4 H+ [extracellularC] -> H2O [cytosol] + ATP [cytosol] + 3 H+ [cytosol]

L-leucine degradation I
1. 4-Methyl-2-oxopentanoate:NAD+ oxidoreductase (rxn01207_1), EC 1.2.1.25
   ADP + Phosphate + Isovaleryl-CoA -> ATP + CoA + Isovaleric acid  (cytosol)